One subsystem of The Consensus Genome-Scale Metabolic Model of Yeast (hongzhonglu/digital_cell_course), a genome-scale metabolic model of Saccharomyces cerevisiae S288C: 10 reactions and 19 genes.

1. alpha 1,2-mannosyltransferase, EC 2.4.1.-
   beta-D-mannosyldiacetylchitobiosyldiphosphodolichol + GDP-alpha-D-mannose + H+ => alpha-D-mannosyl-beta-D-mannosyldiacetylchitobiosyldiphosphodolichol + GDP  (Golgi)
   Genes: KTR4 or KTR3 or KRE2 or YUR1 or KTR2 or KTR5 or KTR1 or KTR6
   Evidence: PMID 14752117, 21623372, 8631921, 9020857
   Note: model.S(604,171) curated (PR #222)

2. beta-1,4 mannosyltransferase, EC 2.4.1.142
   GDP-alpha-D-mannose + N,N'-diacetylchitobiosyldiphosphodolichol => beta-D-mannosyldiacetylchitobiosyldiphosphodolichol + GDP + H+  (cytoplasm)
   Genes: ALG1
   Evidence: PMID 6368538
   Note: model.S(601,205) curated (PR #222)

3. dolichyl-phosphate D-mannosyltransferase, EC 2.4.1.83
   dolichyl phosphate [cytoplasm] + GDP-alpha-D-mannose [cytoplasm] => dolichyl D-mannosyl phosphate [endoplasmic reticulum] + GDP [cytoplasm] + H+ [cytoplasm]
   Genes: DPM1
   Note: model.S(601,318) curated (PR #222)

4. dolichyl-phosphate-mannose--protein mannosyltransferase, EC 2.4.1.109
   dolichyl D-mannosyl phosphate => dolichyl phosphate + mannan  (endoplasmic reticulum)
   Genes: (PMT2 and PMT1) or PMT5 or PMT4 or PMT3
   Note: model.S(602,319) curated (PR #222)

5. Alpha-1,2-mannosyltransferase ALG9 (EC 2.4.1.259) (EC 2.4.1.261) (Asparagine-linked glycosylation protein 9) (Dol-P-Man:Man(6)GlcNAc(2)-PP-Dol alpha-1,2-mannosyltransferase) (Dol-P-Man:Man(8)GlcNAc(2)-PP-Dol alpha-1,2-mannosyltransferase)
   dolichyl D-mannosyl phosphate + G10595 <=> dolichyl phosphate + G10596  (endoplasmic reticulum)
   Genes: ALG9
   Note: added after new annotation (PR #142) | model.S(602,3674) curated (PR #222)

6. Alpha-1,2-mannosyltransferase ALG9 (EC 2.4.1.259) (EC 2.4.1.261) (Asparagine-linked glycosylation protein 9) (Dol-P-Man:Man(6)GlcNAc(2)-PP-Dol alpha-1,2-mannosyltransferase) (Dol-P-Man:Man(8)GlcNAc(2)-PP-Dol alpha-1,2-mannosyltransferase)
   dolichyl D-mannosyl phosphate + G10597 <=> dolichyl phosphate + G00007  (endoplasmic reticulum)
   Genes: ALG9
   Note: added after new annotation (PR #142)

7. Mannosyl-oligosaccharide glucosidase (EC 3.2.1.106) (Processing A-glucosidase I) (Glucosidase I)
   H2O + G00009 <=> G00171 + D-glucose  (endoplasmic reticulum)
   Genes: CWH41
   Note: added after new annotation (PR #142)

8. Initiation-specific alpha-1,6-mannosyltransferase (EC 2.4.1.232) (Outer chain elongation protein 1)
   GDP-alpha-D-mannose + G10694 <=> H+ + GDP + G01813  (endoplasmic reticulum)
   Genes: OCH1
   Note: added after new annotation (PR #142)

9. Alpha-1,3/1,6-mannosyltransferase ALG2 (EC 2.4.1.132) (EC 2.4.1.257) (Asparagine-linked glycosylation protein 2) (GDP-Man:Man(1)GlcNAc(2)-PP-Dol alpha-1,3-mannosyltransferase) (GDP-Man:Man(1)GlcNAc(2)-PP-dolichol mannosyltransferase) (GDP-Man:Man(2)GlcNAc(2)-PP-Dol alpha-1,6-mannosyltransferase)
   GDP-alpha-D-mannose + G00003 <=> H+ + GDP + G00004  (endoplasmic reticulum)
   Genes: ALG2
   Note: added after new annotation (PR #142)

10. GDP-D-mannose:D-Man-alpha-(1->3)-D-Man-beta-(1->4)-D-GlcNAc-beta-(1->4)-D-GlcNAc-diphosphodolichol alpha-6-mannosyltransferase, EC 2.4.1.132, 2.4.1.257
   GDP-alpha-D-mannose + G00004 <=> H+ + GDP + G00005  (endoplasmic reticulum)
   Genes: ALG2
   Note: added after new annotation (PR #142)

Genes: KTR4, KTR3, KRE2, YUR1, KTR2, KTR5, KTR1, KTR6, ALG1, DPM1, PMT2, PMT1, PMT5, PMT4, PMT3, CWH41, OCH1, ALG2, ALG9

Subsystem: N-glycan biosynthesis